A KEGG organism pathway
Organism: Bacillus sp. FCW2 (Prokaryotes > Bacteria > Bacilli > Bacillus)
Derived from the reference map by orthology, which does not show that the pathway is active here.
Only part of this genome's gene assignments is listed here.

Reactions:
- CDP-diacylglycerol => Phosphatidylserine. CDP-diacylglycerol + L-Serine <=> CMP + Phosphatidylserine (R01800, EC 2.7.8.8). Catalysed by CDP-diacylglycerol---serine O-phosphatidyltransferase: pssA (K3G25_15020).
- sn-Glycerol 3-phosphate <=> Glycerone phosphate. sn-Glycerol 3-phosphate + FAD <=> Glycerone phosphate + FADH2 (R00848, EC 1.1.5.3). Catalysed by glycerol-3-phosphate dehydrogenase: glpD (K3G25_00340).
- sn-Glycerol 3-phosphate => CDP-glycerol. CTP + sn-Glycerol 3-phosphate <=> Diphosphate + CDP-glycerol (R00856, EC 2.7.7.39). Catalysed by glycerol-3-phosphate cytidylyltransferase: tagD (K3G25_12090).
- sn-Glycerol 3-phosphate => 1-Acyl-sn-glycerol 3-phosphate. Acyl phosphate + sn-Glycerol 3-phosphate <=> 1-Acyl-sn-glycerol 3-phosphate + Orthophosphate (R12241, EC 2.3.1.275). Catalysed by acyl phosphate:glycerol-3-phosphate acyltransferase: plsY (K3G25_17340).
- CDP-diacylglycerol => Phosphatidylglycerophosphate. CDP-diacylglycerol + sn-Glycerol 3-phosphate <=> CMP + Phosphatidylglycerophosphate (R01801, EC 2.7.8.5). Catalysed by CDP-diacylglycerol---glycerol-3-phosphate 3-phosphatidyltransferase: pgsA (K3G25_09360).
- Phosphatidylglycerol => Cardiolipin. 2 Phosphatidylglycerol <=> Cardiolipin + Glycerol (R07390, EC 2.7.8.-). Catalysed by cardiolipin synthase A/B: cls (K3G25_12525), cls (K3G25_12820), cls (K3G25_12840).

Other genes on the map:
- K3G25_03640: alpha/beta hydrolase [K01048; EC 3.1.1.5]

The pathway described above: Glycerophospholipid metabolism - Bacillus sp. FCW2
KEGG pathway bafc00564
Class: Metabolism > Lipid metabolism

Modules complete in this genome:
- Phosphatidylethanolamine (PE) biosynthesis, PA => PS => PE (M00093)
